One subsystem of AGORA2 Staphylococcus aureus subsp aureus 21282, a genome-scale metabolic model of Staphylococcus aureus subsp aureus 21282, version 2.01: 3 reactions and 1 gene.

- H2O + 1D-myo-inositol 1-phosphate(2-) → myo-inositol + phosphate in the cytosol. Myo-Inositol 1-Phosphatase (EC 3.1.3.25), encoded by SA21282_RS03955. Rhea 27673; KEGG R01185; MetaNetX MNXR101570.
- H2O + 1D-myo-inositol 3-phosphate(2-) → myo-inositol + phosphate in the cytosol. Myo-Inositol 3-Phosphatase (EC 3.1.3.25), encoded by SA21282_RS03955. Rhea 30742; KEGG R01187; MetaNetX MNXR101574.
- H2O + 1D-myo-inositol 4-phosphate(2-) → myo-inositol + phosphate in the cytosol. Myo-Inositol 4-Phosphatase (EC 3.1.3.25), encoded by SA21282_RS03955. Rhea 30738; KEGG R01186; MetaNetX MNXR101579.

Subsystem: Inositol phosphate metabolism